One subsystem of sci_primary_model (kaist-sbml/gem), a genome-scale metabolic model of an organism or community that the file does not name: 26 reactions and 44 genes.

- 2-Methylbutanoyl-CoA + acyl carrier protein <-> CoA + Ante-isovaleryl-ACP (ante-iso-C5:0ACP) in the cytoplasm. 2-Methyl-butanoyl-CoA-ACP transacylase, encoded by B446_30165 or B446_27925 or B446_12465 or (B446_12470 and B446_30165 and B446_27925 and B446_12465) or SCO0549 or SCO1267 or SCO1272.
- CoA + 3-Oxooctadecanoyl-CoA <-> Acetyl-CoA + Palmitoyl-CoA (n-C16:0CoA) in the cytoplasm. acetyl-CoA acyltransferase (hexadecanoyl-CoA) (r), encoded by B446_12245 or B446_16010 or B446_30705 or B446_31045 or B446_25310 or B446_28260 or B446_10585 or B446_06875 or B446_12245 or B446_31045 or B446_25310 or B446_10585 or B446_06875.
- 2 Acetyl-CoA <-> Acetoacetyl-CoA + CoA in the cytoplasm. acetyl-CoA C-acetyltransferase (EC 2.3.1.9), encoded by B446_12245 or B446_16010 or B446_30705 or B446_31045 or B446_25310 or B446_28260 or B446_10585 or B446_06875 or B446_12245 or B446_16010 or B446_30705 or B446_31045 or B446_25310 or B446_28260 or B446_10585 or B446_06875 or B446_12245 or B446_16010 or B446_30705 or B446_31045 or B446_25310 or B446_28260 or B446_10585 or B446_06875.
- H+ + NADH + Acetoacetyl-CoA <-> (S)-3-Hydroxybutanoyl-CoA + NAD+ in the cytoplasm. 3-hydroxyacyl-CoA dehydrogenase (acetoacetyl-CoA) (EC 1.1.1.35), encoded by B446_08235 or B446_03155 or B446_30710 or B446_28255 or B446_29780 or B446_19390 or B446_25240.
- Acetyl-CoA + Malonyl-[acyl-carrier protein] + H+ -> CoA + Acetoacetyl-ACP + CO2 in the cytoplasm. beta-ketoacyl-ACP synthase (2) (EC 2.3.1.180), encoded by B446_30165 or B446_27925 or B446_12465 or (B446_12470 and B446_30165 and B446_27925 and B446_12465) or SCO0549 or SCO1267 or SCO1272.
- Palmitoyl-CoA (n-C16:0CoA) + FAD <-> trans-Hexadec-2-enoyl-CoA + FADH2 in the cytoplasm. acyl-CoA dehydrogenase (hexadecanoyl-CoA) (EC 1.3.3.6, 1.3.8.7, 1.3.8.8), encoded by B446_08750 or B446_14660 or B446_08835 or B446_07390 or B446_17200 or B446_29750 or B446_09070 or B446_27835 or B446_04815 or B446_14660 or B446_26635 or B446_06325 or B446_15840 or B446_14635 or B446_02620 or B446_08835 or B446_03160 or B446_03165.
- Hexadecenoyl-CoA (n-C16:1CoA) <-> trans-Hexadec-2-enoyl-CoA in the cytoplasm. 3-cis-2-trans-enoyl-CoA isomerase (EC 5.3.3.8), encoded by B446_08235 or B446_03155 or B446_30710 or B446_28255 or B446_29780 or B446_19390 or B446_25240.
- FAD + Butanoyl-CoA <-> Crotonoyl-CoA + FADH2 in the cytoplasm. acyl-CoA dehydrogenase (butanoyl-CoA) (EC 1.3.3.6, 1.3.8.1, 1.3.8.7), encoded by B446_08750 or B446_14660 or B446_08835 or B446_07390 or B446_17200 or B446_29750 or B446_09070 or B446_27835 or B446_04815 or B446_14660 or B446_26635 or B446_06325 or B446_15840 or B446_14635 or B446_02620 or B446_08835 or B446_03160 or B446_03165.
- Hexanoyl-CoA (n-C6:0CoA) + FAD <-> trans-Hex-2-enoyl-CoA + FADH2 in the cytoplasm. acyl-CoA dehydrogenase (hexanoyl-CoA) (EC 1.3.99.3), encoded by B446_08750 or B446_14660 or B446_08835 or B446_07390 or B446_17200 or B446_29750 or B446_09070 or B446_27835 or B446_04815 or B446_14660 or B446_26635 or B446_06325 or B446_15840 or B446_14635 or B446_02620 or B446_08835 or B446_03160 or B446_03165.
- FAD + Octanoyl-CoA (n-C8:0CoA) <-> trans-Oct-2-enoyl-CoA + FADH2 in the cytoplasm. acyl-CoA dehydrogenase (octanoyl-CoA) (EC 1.3.3.6, 1.3.8.7, 1.3.8.8), encoded by B446_08750 or B446_14660 or B446_08835 or B446_07390 or B446_17200 or B446_29750 or B446_09070 or B446_27835 or B446_04815 or B446_14660 or B446_26635 or B446_06325 or B446_15840 or B446_14635 or B446_02620 or B446_08835 or B446_03160 or B446_03165.
- FAD + Decanoyl-CoA (n-C10:0CoA) <-> FADH2 + trans-Dec-2-enoyl-CoA in the cytoplasm. acyl-CoA dehydrogenase (decanoyl-CoA) (EC 1.3.99.3), encoded by B446_08750 or B446_14660 or B446_08835 or B446_07390 or B446_17200 or B446_29750 or B446_09070 or B446_27835 or B446_04815 or B446_14660 or B446_26635 or B446_06325 or B446_15840 or B446_14635 or B446_02620 or B446_08835 or B446_03160 or B446_03165.
- FAD + Dodecanoyl-CoA (n-C12:0CoA) <-> trans-Dodec-2-enoyl-CoA + FADH2 in the cytoplasm. acyl-CoA dehydrogenase (dodecanoyl-CoA) (EC 1.3.3.6, 1.3.8.7, 1.3.8.8), encoded by B446_08750 or B446_14660 or B446_08835 or B446_07390 or B446_17200 or B446_29750 or B446_09070 or B446_27835 or B446_04815 or B446_14660 or B446_26635 or B446_06325 or B446_15840 or B446_14635 or B446_02620 or B446_08835 or B446_03160 or B446_03165.
- FAD + Tetradecanoyl-CoA (n-C14:0CoA) <-> trans-Tetradec-2-enoyl-CoA + FADH2 in the cytoplasm. acyl-CoA dehydrogenase (tetradecanoyl-CoA) (EC 1.3.3.6, 1.3.8.7, 1.3.8.8), encoded by B446_08750 or B446_14660 or B446_08835 or B446_07390 or B446_17200 or B446_29750 or B446_09070 or B446_27835 or B446_04815 or B446_14660 or B446_26635 or B446_06325 or B446_15840 or B446_14635 or B446_02620 or B446_08835 or B446_03160 or B446_03165.
- Tetradecenoyl-CoA (n-C14:1CoA) <-> trans-Tetradec-2-enoyl-CoA in the cytoplasm. 3-cis-2-trans-enoyl-CoA isomerase (EC 5.3.3.8), encoded by B446_08235 or B446_03155 or B446_30710 or B446_28255 or B446_29780 or B446_19390 or B446_25240.
- FAD + Stearoyl-CoA (n-C18:0CoA) <-> FADH2 + trans-Octadec-2-enoyl-CoA in the cytoplasm. acyl-CoA dehydrogenase (octadecanoyl-CoA), encoded by B446_08750 or B446_14660 or B446_08835 or B446_07390 or B446_17200 or B446_29750 or B446_09070 or B446_27835 or B446_04815 or B446_14660 or B446_26635 or B446_06325 or B446_15840 or B446_14635 or B446_02620 or B446_08835 or B446_03160 or B446_03165.
- Octadecenoyl-CoA (n-C18:1CoA) <-> trans-Octadec-2-enoyl-CoA in the cytoplasm. 3-cis-2-trans-enoyl-CoA isomerase (EC 5.3.3.8), encoded by B446_08235 or B446_03155 or B446_30710 or B446_28255 or B446_29780 or B446_19390 or B446_25240.
- Butanoyl-CoA + acyl carrier protein <-> Butyryl-ACP (n-C4:0ACP) + CoA in the cytoplasm. Butyryl-CoA-ACP transacylase, encoded by B446_30165 or B446_27925 or B446_12465 or (B446_12470 and B446_30165 and B446_27925 and B446_12465) or SCO0549 or SCO1267 or SCO1272.
- 3-Oxooctadecanoyl-CoA + NADH + H+ <-> (S)-3-Hydroxyoctadecanoyl-CoA + NAD+ in the cytoplasm. 3-hydroxyacyl-CoA dehydrogenase (3-oxooctadecanoyl-CoA) (EC 1.1.1.35), encoded by B446_08235 or B446_03155 or B446_30710 or B446_28255 or B446_29780 or B446_19390 or B446_25240.
- Isobutyryl-CoA + acyl carrier protein <-> CoA + Isobutyryl-ACP (iso-C4:0ACP) in the cytoplasm. Isobutiryl-CoA-ACP transacylase, encoded by B446_30165 or B446_27925 or B446_12465 or (B446_12470 and B446_30165 and B446_27925 and B446_12465) or SCO0549 or SCO1267 or SCO1272.
- Isovaleryl-CoA + acyl carrier protein <-> CoA + Isovaleryl-ACP (iso-C5:0ACP) in the cytoplasm. Isovaleryl-CoA-ACP transacylase, encoded by B446_30165 or B446_27925 or B446_12465 or (B446_12470 and B446_30165 and B446_27925 and B446_12465) or SCO0549 or SCO1267 or SCO1272.
- Malonyl-[acyl-carrier protein] + H+ -> CO2 + Acetyl-ACP in the cytoplasm. Malonyl-ACP decarboxylase (EC 2.3.1, 4.1.1.87), encoded by B446_27915 or B446_13320 or B446_17640 or B446_12475.
- acyl carrier protein + Propanoyl-CoA <-> CoA + Propionyl-ACP (n-C3:0ACP) in the cytoplasm. Propionyl-CoA-ACP transacylase, encoded by B446_30165 or B446_27925 or B446_12465 or (B446_12470 and B446_30165 and B446_27925 and B446_12465) or SCO0549 or SCO1267 or SCO1272.
- FAD + H+ + Glutaryl-CoA -> CO2 + FADH2 + Crotonoyl-CoA in the cytoplasm. glutaryl-CoA dehydrogenase (citosol) (EC 1.3.8.6, 1.3.99.7), encoded by B446_07390 or B446_17200 or B446_29750 or B446_09070 or B446_14660 or B446_06325 or B446_15840 or B446_14635 or B446_02620 or B446_08835.
- O2 + fatty acid + a reduced flavoprotein <-> H2O + an oxidized flavoprotein + omega-hydroxy fatty acid in the cytoplasm. Fatty acid,NADPH---hemoprotein reductase:oxygen oxidoreductase (omega-hydroxylating), encoded by B446_00650 or B446_34640.
- fatty acid + a reduced rubredoxin + O2 <-> omega-hydroxy fatty acid + an oxidized rubredoxin + H2O in the cytoplasm. Fatty acid,reduced rubredoxin:oxygen oxidoreductase (omega-hydroxylating), encoded by B446_00650 or B446_34640.
- a primary alcohol + an oxidized rubredoxin + H2O <-> O2 + alkane + a reduced rubredoxin in the cytoplasm. Alkane,reduced-rubredoxin:oxygen 1-oxidoreductase, encoded by B446_00650 or B446_34640.

Genes: B446_30165, B446_27925, B446_12465, B446_12470, SCO0549, SCO1267, SCO1272, B446_12245, B446_16010, B446_30705, B446_31045, B446_25310, B446_28260, B446_10585, B446_06875, B446_08750, B446_14660, B446_08835, B446_07390, B446_17200, B446_29750, B446_09070, B446_27835, B446_04815, B446_26635, B446_06325, B446_15840, B446_14635, B446_02620, B446_03160, B446_03165, B446_08235, B446_03155, B446_30710, B446_28255, B446_29780, B446_19390, B446_25240, B446_27915, B446_13320, B446_17640, B446_12475, B446_00650, B446_34640

Subsystem: Fatty acid degradation